One subsystem of The Consensus Genome-Scale Metabolic Model of Yeast (hongzhonglu/digital_cell_course), a genome-scale metabolic model of Saccharomyces cerevisiae S288C: 17 reactions and 9 genes.

- 2-oxobutanoate + H+ + pyruvate → (S)-2-acetyl-2-hydroxybutanoate + CO2 in the mitochondrion. 2-aceto-2-hydroxybutanoate synthase (EC 2.2.1.6), encoded by (ILV6 [YCL009C] and ILV2 [YMR108W]) or ILV2 [YMR108W]. PMID 8972574.
- (S)-2-acetyl-2-hydroxybutanoate + H+ + NADPH → (2R,3R)-2,3-dihydroxy-3-methylpentanoate + NADP(+) in the mitochondrion. ketol-acid reductoisomerase (2-aceto-2-hydroxybutanoate) (EC 1.1.1.86), encoded by ILV5 [YLR355C]. PMID 3027658.
- (2R,3R)-2,3-dihydroxy-3-methylpentanoate → (S)-3-methyl-2-oxopentanoate + H2O in the mitochondrion. dihydroxy-acid dehydratase (2,3-dihydroxy-3-methylpentanoate) (EC 4.2.1.9), encoded by ILV3 [YJR016C]. PMID 14576278.
- (2S)-2-isopropyl-3-oxosuccinate + H+ → 4-methyl-2-oxopentanoate + CO2 in the mitochondrion. 2-oxo-4-methyl-3-carboxypentanoate decarboxylation (EC 2.6.1.42), no gene assigned.
- (2R,3S)-3-isopropylmalate ⇌ 2-isopropylmaleic acid + H2O in the cytoplasm. 3-isopropylmalate dehydratase (EC 4.2.1.33), encoded by LEU1 [YGL009C]. PMID 3071717.
- 2-isopropylmaleic acid + H2O ⇌ 2-isopropylmalate in the cytoplasm. 2-isopropylmalate hydratase (EC 4.2.1.33), encoded by LEU1 [YGL009C]. PMID 3071717.
- (2R,3S)-3-isopropylmalate + NAD → (2S)-2-isopropyl-3-oxosuccinate + H+ + NADH in the cytoplasm. 3-isopropylmalate dehydrogenase (EC 1.1.1.85), encoded by LEU2 [YCL018W]. PMID 6297759.
- (2S)-2-isopropyl-3-oxosuccinate + H+ → 4-methyl-2-oxopentanoate + CO2 in the cytoplasm. 2-oxo-4-methyl-3-carboxypentanoate decarboxylation (EC 2.6.1.42), no gene assigned.
- 2-oxoglutarate + L-leucine ⇌ 4-methyl-2-oxopentanoate + L-glutamate in the cytoplasm. leucine transaminase (EC 2.6.1.42), encoded by BAT2 [YJR148W]. PMID 9748245.
- 2-oxoglutarate + L-isoleucine ⇌ (S)-3-methyl-2-oxopentanoate + L-glutamate in the cytoplasm. isoleucine transaminase (EC 2.6.1.42), encoded by BAT2 [YJR148W]. PMID 8798704.
- 2-oxoglutarate + L-valine ⇌ 3-methyl-2-oxobutanoate + L-glutamate in the cytoplasm. valine transaminase (EC 2.6.1.42), encoded by BAT2 [YJR148W]. PMID 9748245.
- H+ + 2 pyruvate → 2-acetyllactic acid + CO2 in the mitochondrion. acetolactate synthase (EC 2.2.1.6), encoded by (ILV6 [YCL009C] and ILV2 [YMR108W]) or ILV2 [YMR108W]. PMID 8972574.
- 2-acetyllactic acid + H+ + NADPH → (R)-2,3-dihydroxy-3-methylbutanoate + NADP(+) in the mitochondrion. acetohydroxy acid isomeroreductase (EC 1.1.1.86), encoded by ILV5 [YLR355C]. PMID 8972574.
- (R)-2,3-dihydroxy-3-methylbutanoate → 3-methyl-2-oxobutanoate + H2O in the mitochondrion. dihydroxy-acid dehydratase (2,3-dihydroxy-3-methylbutanoate) (EC 4.2.1.9), encoded by ILV3 [YJR016C]. PMID 14576278.
- 3-methyl-2-oxobutanoate + acetyl-CoA + H2O → 2-isopropylmalate + CoA + H+ in the mitochondrion. 2-isopropylmalate synthase (EC 2.3.3.13), encoded by LEU4 [YNL104C]. PMID 6090272.
- 2-oxoglutarate + L-valine ⇌ 3-methyl-2-oxobutanoate + L-glutamate in the mitochondrion. valine transaminase, mitochondiral (EC 2.6.1.42), encoded by BAT1 [YHR208W]. PMID 9748245.
- NAD + (2R,3S)-3-methylmalate → 2-oxobutanoate + CO2 + NADH in the cytoplasm. (2R,3S)-3-methylmalate:NAD+ oxidoreductase (EC 1.1.1.-, 1.1.1.85), no gene assigned. metabolites observed in metabolomics data (PR #156)

Genes: ILV6, ILV2, LEU1, LEU4, LEU2, ILV5, ILV3, BAT2, BAT1

Subsystem: Valine, leucine and isoleucine metabolism